One subsystem of Path2Models BMID000000142568, a genome-scale metabolic model of Bacillus sp. JS: 1 reaction and 3 genes.
The model assigns no subsystems; reactions are grouped by the KEGG pathway of their KEGG reaction, so a group may be only a fragment of its pathway. Arrows are two-way because the pipeline did not curate directions.

1. sedoheptulose-7-phosphate:D-glyceraldehyde-3-phosphate glycolaldehydetransferase, EC 2.2.1.-, 2.2.1.1
   sedoheptulose 7-phosphate(2-) + 1-deoxy-1-imino-D-erythrose 4-phosphate ⇌ 3-amino-3-deoxy-D-fructose 6-phosphate + D-ribose 5-phosphate  (intracellular)
   Genes: MY9_1954 or MY9_2664 or MY9_2665

Genes: MY9_1954, MY9_2664, MY9_2665

Subsystem: Biosynthesis of ansamycins